One subsystem of AUG25_reduced_model_CF_WT_P6_Bio141 (LewisLabUCSD/iCHO3K), a genome-scale metabolic model of an organism or community that the file does not name: 2 reactions.

Boundary reactions, Golgi apparatus, leaves the system: IgG.
Boundary reactions, endoplasmic reticulum, leaves the system: glycophosphatidylinositol (gpi) signal sequence (c-terminal peptide).

Subsystem: INTRACELLULAR DEMAND